Pathway: Biosynthesis of nucleotide sugars - Metabacillus rhizosphaerae
KEGG pathway mrl01250
Organism: Metabacillus rhizosphaerae (Prokaryotes > Bacteria > Bacilli > Metabacillus)
Genes are placed on KEGG's reference pathway by orthology. The organism may not use every step.
Class: Pathway map

## UDP-MurNAc biosynthesis, Fru-6P => UDP-MurNAc (module M00995, complete in this genome)
1) D-Fructose 6-phosphate => D-Glucosamine 6-phosphate. L-Glutamine + D-Fructose 6-phosphate <=> L-Glutamate + D-Glucosamine 6-phosphate (R00768, EC 2.6.1.16). Catalysed by glutamine---fructose-6-phosphate transaminase (isomerizing): glmS (WCV66_02425).
2) D-Glucosamine 6-phosphate => alpha-D-Glucosamine 1-phosphate. alpha-D-Glucosamine 1-phosphate <=> D-Glucosamine 6-phosphate (R02060, EC 5.4.2.10). Catalysed by phosphoglucosamine mutase: glmM (WCV66_02430).
3) alpha-D-Glucosamine 1-phosphate => N-Acetyl-alpha-D-glucosamine 1-phosphate. Acetyl-CoA + alpha-D-Glucosamine 1-phosphate <=> CoA + N-Acetyl-alpha-D-glucosamine 1-phosphate (R05332, EC 2.3.1.157). Catalysed by bifunctional UDP-N-acetylglucosamine pyrophosphorylase / glucosamine-1-phosphate N-acetyltransferase: glmU (WCV66_03205).
4) N-Acetyl-alpha-D-glucosamine 1-phosphate => UDP-N-acetyl-alpha-D-glucosamine. UTP + N-Acetyl-alpha-D-glucosamine 1-phosphate <=> Diphosphate + UDP-N-acetyl-alpha-D-glucosamine (R00416, EC 2.7.7.23). Catalysed by bifunctional UDP-N-acetylglucosamine pyrophosphorylase / glucosamine-1-phosphate N-acetyltransferase: glmU.
5) UDP-N-acetyl-alpha-D-glucosamine => UDP-N-acetyl-3-(1-carboxyvinyl)-D-glucosamine. Phosphoenolpyruvate + UDP-N-acetyl-alpha-D-glucosamine <=> UDP-N-acetyl-3-(1-carboxyvinyl)-D-glucosamine + Orthophosphate (R00660, EC 2.5.1.7). Catalysed by UDP-N-acetylglucosamine 1-carboxyvinyltransferase: WCV66_04665, murA (WCV66_04885).
6) UDP-N-acetyl-3-(1-carboxyvinyl)-D-glucosamine => UDP-N-acetylmuramate. UDP-N-acetylmuramate + NAD+ <=> UDP-N-acetyl-3-(1-carboxyvinyl)-D-glucosamine + NADH + H+ (R03191, EC 1.3.1.98). Catalysed by UDP-N-acetylmuramate dehydrogenase: murB (WCV66_20300). Alternatively: UDP-N-acetylmuramate + NADP+ <=> UDP-N-acetyl-3-(1-carboxyvinyl)-D-glucosamine + NADPH + H+ (R03192, EC 1.3.1.98). Catalysed by UDP-N-acetylmuramate dehydrogenase: murB.

## CMP-KDO biosynthesis, ribulose-5P => CMP-KDO (module M00063, complete in this genome)
1) D-Ribulose 5-phosphate => D-Arabinose 5-phosphate. D-Arabinose 5-phosphate <=> D-Ribulose 5-phosphate (R01530, EC 5.3.1.13). Catalysed by arabinose-5-phosphate isomerase: WCV66_05865, WCV66_05925.
2) D-Arabinose 5-phosphate => 3-Deoxy-D-manno-octulosonate 8-phosphate. 3-Deoxy-D-manno-octulosonate 8-phosphate + Orthophosphate <=> Phosphoenolpyruvate + D-Arabinose 5-phosphate + H2O (R03254, EC 2.5.1.55). Catalysed by 2-dehydro-3-deoxyphosphooctonate aldolase (KDO 8-P synthase): kdsA (WCV66_05860).
3) 3-Deoxy-D-manno-octulosonate 8-phosphate => 3-Deoxy-D-manno-octulosonate. 3-Deoxy-D-manno-octulosonate 8-phosphate + H2O <=> 3-Deoxy-D-manno-octulosonate + Orthophosphate (R03350, EC 3.1.3.45). Catalysed by 3-deoxy-D-manno-octulosonate 8-phosphate phosphatase (KDO 8-P phosphatase): WCV66_05870.
4) 3-Deoxy-D-manno-octulosonate => CMP-3-deoxy-D-manno-octulosonate. CTP + 3-Deoxy-D-manno-octulosonate <=> Diphosphate + CMP-3-deoxy-D-manno-octulosonate (R03351, EC 2.7.7.38). Catalysed by 3-deoxy-manno-octulosonate cytidylyltransferase (CMP-KDO synthetase): kdsB (WCV66_05935).

## UDP-Glc biosynthesis, Glc => UDP-Glc (module M00549, complete in this genome)
1) alpha-D-Glucose => alpha-D-Glucose 6-phosphate. ATP + alpha-D-Glucose <=> ADP + alpha-D-Glucose 6-phosphate (R01786, EC 2.7.1.2). Catalysed by glucokinase: WCV66_05135, WCV66_12005.
2) alpha-D-Glucose 6-phosphate => D-Glucose 1-phosphate. D-Glucose 1-phosphate <=> alpha-D-Glucose 6-phosphate (R00959, EC 5.4.2.2). Catalysed by phosphoglucomutase: WCV66_00250.
3) D-Glucose 1-phosphate => UDP-glucose. UTP + D-Glucose 1-phosphate <=> Diphosphate + UDP-glucose (R00289, EC 2.7.7.9). Catalysed by UTP--glucose-1-phosphate uridylyltransferase: galU (WCV66_05185), galU (WCV66_05900), galU (WCV66_12140).

## UDP-Gal biosynthesis, Gal => UDP-Gal (module M00554, complete in this genome)
1) alpha-D-Galactose => alpha-D-Galactose 1-phosphate. ATP + alpha-D-Galactose <=> ADP + alpha-D-Galactose 1-phosphate (R01092, EC 2.7.1.6). Catalysed by galactokinase: WCV66_04300.
2) alpha-D-Galactose 1-phosphate => UDP-alpha-D-galactose. UDP-glucose + alpha-D-Galactose 1-phosphate <=> D-Glucose 1-phosphate + UDP-alpha-D-galactose (R00955, EC 2.7.7.12). Catalysed by UDPglucose--hexose-1-phosphate uridylyltransferase: galT (WCV66_04310).

## GDP-Man biosynthesis, Fru-6P => GDP-Man (module M01000, partly present)
1) D-Fructose 6-phosphate <=> D-Mannose 6-phosphate. D-Mannose 6-phosphate <=> D-Fructose 6-phosphate (R00772, EC 5.3.1.8). Catalysed by mannose-6-phosphate isomerase: manA (WCV66_00395), manA (WCV66_06395); mannose-1-phosphate guanylyltransferase / mannose-6-phosphate isomerase: WCV66_05230.
2) D-Mannose 6-phosphate => D-Mannose 1-phosphate. Reaction R01818. No gene is listed for this step.
3) D-Mannose 1-phosphate => GDP-mannose. GTP + D-Mannose 1-phosphate <=> Diphosphate + GDP-mannose (R00885, EC 2.7.7.13). Catalysed by mannose-1-phosphate guanylyltransferase / mannose-6-phosphate isomerase: WCV66_05230.

## Further reactions
  UDP-N-acetyl-alpha-D-glucosamine => UDP-2-acetamido-4-dehydro-2,6-dideoxyglucose. UDP-N-acetyl-alpha-D-glucosamine <=> UDP-2-acetamido-4-dehydro-2,6-dideoxyglucose + H2O (R10266, EC 4.2.1.135). Catalysed by UDP-N-acetylglucosamine 4,6-dehydratase: WCV66_12135.
  D-glycero-beta-D-manno-Heptose 1,7-bisphosphate => D-glycero-beta-D-manno-Heptose 1-phosphate. D-glycero-beta-D-manno-Heptose 1,7-bisphosphate + H2O <=> D-glycero-beta-D-manno-Heptose 1-phosphate + Orthophosphate (R05647, EC 3.1.3.82). Catalysed by D-glycero-D-manno-heptose 1,7-bisphosphate phosphatase: WCV66_21645.
  dTDP-4-dehydro-beta-L-rhamnose => dTDP-L-rhamnose. dTDP-L-rhamnose + NADP+ <=> dTDP-4-dehydro-beta-L-rhamnose + NADPH + H+ (R02777, EC 1.1.1.133). Catalysed by dTDP-4-dehydrorhamnose reductase: WCV66_25520.
  D-glycero-alpha-D-manno-Heptose 1,7-bisphosphate => D-glycero-alpha-D-manno-Heptose 1-phosphate. D-glycero-alpha-D-manno-Heptose 1,7-bisphosphate + H2O <=> D-glycero-alpha-D-manno-Heptose 1-phosphate + Orthophosphate (R09771, EC 3.1.3.83). Catalysed by D-glycero-D-manno-heptose 1,7-bisphosphate phosphatase: WCV66_21645.
  UDP-glucose => UDP-glucuronate. UDP-glucose + H2O + 2 NAD+ <=> UDP-glucuronate + 2 NADH + 2 H+ (R00286, EC 1.1.1.22). Catalysed by UDPglucose 6-dehydrogenase: WCV66_05180, WCV66_05950.
  UDP-N-acetyl-alpha-D-glucosamine <=> UDP-N-acetyl-D-mannosamine (R00420, EC 5.1.3.14). Catalysed by UDP-N-acetylglucosamine 2-epimerase (non-hydrolysing): wecB (WCV66_25510).
  UDP-glucose <=> UDP-alpha-D-galactose (R00291, EC 5.1.3.2). Catalysed by UDP-glucose 4-epimerase: galE (WCV66_04305), WCV66_05955, galE (WCV66_12255), WCV66_25540.
  D-Glucose 1-phosphate => ADP-glucose. ATP + D-Glucose 1-phosphate <=> Diphosphate + ADP-glucose (R00948, EC 2.7.7.27). Catalysed by glucose-1-phosphate adenylyltransferase: WCV66_08915, WCV66_09905, WCV66_09910.
  alpha-D-Glucose 6-phosphate <=> D-Fructose 6-phosphate (R13199, EC 5.3.1.9). Catalysed by glucose-6-phosphate isomerase: WCV66_08260.
  D-Fructose => D-Fructose 6-phosphate. ATP + D-Fructose <=> ADP + D-Fructose 6-phosphate (R00760, EC 2.7.1.4). Catalysed by fructokinase: WCV66_01100, WCV66_01890, WCV66_23980.

## Modules complete in this genome
  CMP-KDO biosynthesis, ribulose-5P => CMP-KDO (M00063)
  UDP-Glc biosynthesis, Glc => UDP-Glc (M00549)
  UDP-Gal biosynthesis, Gal => UDP-Gal (M00554)
  UDP-GlcNAc biosynthesis, prokaryotes, Fru-6P => UDP-GlcNAc (M00909)
  UDP-MurNAc biosynthesis, Fru-6P => UDP-MurNAc (M00995)
